A KEGG organism pathway
Organism: Chlamydia trachomatis F/SWFPminus (Prokaryotes > Bacteria > Chlamydiota > Chlamydia)
Projected from a reference pathway through KEGG orthologs, so not all of it need apply to this organism.

Reactions:
  L-Glutamine => D-Glucosamine 6-phosphate. L-Glutamine + D-Fructose 6-phosphate <=> L-Glutamate + D-Glucosamine 6-phosphate (R00768, EC 2.6.1.16). Catalysed by glutamine---fructose-6-phosphate transaminase (isomerizing): glmS (SWFP_8981).
  L-Aspartate <=> Oxaloacetate. L-Aspartate + 2-Oxoglutarate <=> Oxaloacetate + L-Glutamate (R00355, EC 2.6.1.1). Catalysed by aspartate aminotransferase: aspC (SWFP_6901).

The pathway described above: Alanine, aspartate and glutamate metabolism - Chlamydia trachomatis F/SWFPminus
KEGG pathway ctfw00250
Class: Metabolism > Amino acid metabolism
